One subsystem of AGORA2 Escherichia coli KTE125, a genome-scale metabolic model of Escherichia coli KTE125, version 2.01: 17 reactions and 35 genes.

1. N-Acetylneuraminate lyase, EC 4.1.3.3
   N-acetylneuraminate -> N-acetyl-D-mannosamine + Pyruvate  (cytosol)
   Genes: (WP_001149834.1 or WIO_RS12575 or WIO_RS06355 or WP_000224714.1) or (WP_001149834.1 or WIO_RS06355 or WP_000224714.1 or WIO_RS12575)

2. N-Acetyl-D-Mannosamine Kinase, EC 2.7.1.60
   N-acetyl-D-mannosamine + ATP -> N-acetyl-D-mannosamine 6-phosphate(2-) + ADP + H+  (cytosol)
   Genes: WP_000209038.1 or WIO_RS12580 or WP_000629094.1 or WIO_RS06370

3. N-acetylmannosamine 6-phosphate epimerase, EC 5.1.3.9
   N-acetyl-D-mannosamine 6-phosphate(2-) <-> N-acetyl-D-glucosamine 6-phosphate(2-)  (cytosol)
   Genes: WIO_RS06365 or WP_001306034.1

4. Phosphoacetylglucosamine Mutase, EC 5.4.2.3
   N-acetyl-D-glucosamine 6-phosphate(2-) <-> N-Acetyl-D-glucosamine 1-phosphate  (cytosol)
   Genes: WIO_RS20095 or WP_000090641.1 or WP_001586638.1

5. UDP-N-Acetylglucosamine Diphosphorylase, EC 2.7.7.23
   N-Acetyl-D-glucosamine 1-phosphate + H+ + UTP -> Diphosphate + UDP-N-acetyl-alpha-D-glucosamine(2-)  (cytosol)
   Genes: 1169382.3.4153_5_4.peg

6. UDP-N-acetylglucosamine 2-epimerase, EC 5.1.3.14
   UDP-N-acetyl-alpha-D-glucosamine(2-) <-> UDP-N-acetyl-D-mannosamine  (cytosol)
   Genes: WP_001306792.1 or WIO_RS03115

7. UDP-N-acetyl-D-mannosamine oxidoreductase, EC 1.1.1.336
   H2O + 2 NAD+ + UDP-N-acetyl-D-mannosamine -> 3 H+ + 2 NADH + UDP-N-acetyl-D-mannosaminouronate  (cytosol)
   Genes: WP_000006621.1 or WIO_RS03110

8. UDP-N-acetyl-D-glucosamine 2-epimerase (Hydrolysis), EC 3.2.1.183, 5.1.3.14, 5.1.3.7
   H2O + UDP-N-acetyl-alpha-D-glucosamine(2-) <-> N-acetyl-D-mannosamine + H+ + UDP  (cytosol)
   Genes: WIO_RS03115 or WP_001306792.1

9. UDP-N-Acetylglucosamine 4-Epimerase, EC 5.1.3.7
   UDP-N-acetyl-alpha-D-glucosamine(2-) <-> UDP-N-acetyl-D-galactosamine(2-)  (cytosol)
   Genes: WIO_RS20720 or (WIO_RS12205 or WP_001265453.1 or WIO_RS20720 or WIO_RS12195)

10. UDP-N-acetylglucosamine acyltransferase, EC 2.3.1.129
   (R)-3-Hydroxytetradecanoyl-[acyl-carrier protein] + UDP-N-acetyl-alpha-D-glucosamine(2-) <-> acyl carrier protein + UDP-3-O-(3-hydroxytetradecanoyl)-N-acetylglucosamine  (cytosol)
   Genes: WP_000565966.1 or WIO_RS19100

11. UDP-N-acetylglucosamine 1-carboxyvinyltransferase (EC 2.5.1.7)
   Phosphoenolpyruvate + UDP-N-acetyl-alpha-D-glucosamine(2-) <-> phosphate + UDP-N-acetyl-3-O-(1-carboxyvinyl)-D-glucosamine  (cytosol)
   Genes: WIO_RS06505 or WP_000357259.1

12. N-Acetylglucosamine-6-Phosphate Deacetylase, EC 3.5.1.25
   N-acetyl-D-glucosamine 6-phosphate(2-) + H2O -> Acetate + D-Glucosamine 6-phosphate  (cytosol)
   Genes: WIO_RS21125 or WP_001309781.1 or WP_000271154.1

13. Glucosamine-6-Phosphate Deaminase, EC 3.5.99.6
   D-Glucosamine 6-phosphate + H2O -> D-Fructose 6-phosphate + Ammonium  (cytosol)
   Genes: WP_001237072.1 or WIO_RS21120

14. Glutamine-Fructose-6-Phosphate Transaminase, EC 2.6.1.16
   D-Fructose 6-phosphate + L-glutamine -> D-Glucosamine 6-phosphate + L-glutamate  (cytosol)
   Genes: 1169382.3.4152.peg

15. Hexosaminidase, EC 3.2.1.52
   N,N-diacetylchitobiose + H2O <-> 2 N-acetyl-D-glucosamine  (cytosol)
   Genes: WP_000529284.1

16. UDPglucosamine 4-epimerase
   UDP-glucosamine <-> UDP-galactosamine  (cytosol)
   Genes: WIO_RS12195 or WIO_RS20720 or WIO_RS12205 or WP_001265453.1

17. Hexokinase (D-Glucosamine:ATP), EC 2.7.1.1, 2.7.1.8
   ATP + D-Glucosamine -> ADP + D-Glucosamine 6-phosphate + H+  (cytosol)
   Genes: WIO_RS11600 or WP_001587220.1

Genes: WIO_RS20095, WP_000090641.1, WP_001586638.1, WP_001149834.1, WIO_RS12575, WIO_RS06355, WP_000224714.1, WIO_RS21125, WP_001309781.1, WP_000271154.1, WP_000529284.1, WIO_RS06365, WP_001306034.1, WP_000209038.1, WIO_RS12580, WP_000629094.1, WIO_RS06370, WIO_RS12195, WIO_RS20720, WIO_RS12205, WP_001265453.1, WP_001237072.1, WIO_RS21120, 1169382.3.4152.peg, WIO_RS11600, WP_001587220.1, WP_000006621.1, WIO_RS03110, WP_001306792.1, WIO_RS03115, WP_000565966.1, WIO_RS19100, WIO_RS06505, WP_000357259.1, 1169382.3.4153_5_4.peg

Subsystem: Aminosugar metabolism